One subsystem of KBase model GCF_000747315.1, a genome-scale metabolic model of Corynebacterium ureicelerivorans: 9 reactions and 9 genes.
The model file names no subsystems; reactions are grouped by the subsystem or pathway that their identifiers have in BiGG, VMH, KEGG or MetaCyc, so a group may be only a fragment of its pathway.

reaction | equation | compartment | EC | gene rule | PMID
ATP:D-ribose 5-phosphotransferase | ATP + D-Ribose ⇌ ADP + H+ + ribose-5-phosphate | cytosol | 2.7.1.15 | CUREI_RS08510 | -
D-ribose-5-phosphate aldose-ketose-isomerase | ribose-5-phosphate ⇌ D-Ribulose5-phosphate | cytosol | 5.3.1.6 | CUREI_RS08795 | -
D-Ribulose-5-phosphate 3-epimerase | D-Ribulose5-phosphate ⇌ D-Xylulose5-phosphate | cytosol | 5.1.3.1 | CUREI_RS06325 | -
ATP:D-ribose-5-phosphate diphosphotransferase | ATP + ribose-5-phosphate ⇌ AMP + H+ + PRPP | cytosol | 2.7.6.1 | CUREI_RS03950 | -
sedoheptulose-7-phosphate:D-glyceraldehyde-3-phosphate glyceronetransferase | Glyceraldehyde3-phosphate + Sedoheptulose7-phosphate ⇌ D-fructose-6-phosphate + D-Erythrose4-phosphate | cytosol | 2.2.1.2 | CUREI_RS06240 | -
Deoxyribokinase | ADP + H+ + deoxyribose-5-phosphate ⇌ ATP + Thyminose | cytosol | 2.7.1.15 | CUREI_RS08510 | -
beta-D-Glucose-6-phosphate:NADP+ 1-oxoreductase | NADP + beta-D-Glucose 6-phosphate ⇌ NADPH + H+ + 6-phospho-D-glucono-1-5-lactone | cytosol | 1.1.1.49 | CUREI_RS06245 and CUREI_RS10075 | -
6-Phospho-D-glucono-1,5-lactone lactonohydrolase | H2O + 6-phospho-D-glucono-1-5-lactone → H+ + 6-Phospho-D-gluconate | cytosol | 3.1.1.31 | CUREI_RS06255 | -
6-Phospho-D-gluconate:NADP+ 2-oxidoreductase (decarboxylating) | NADP + 6-Phospho-D-gluconate → NADPH + CO2 + D-Ribulose5-phosphate | cytosol | 1.1.1.351, 1.1.1.44 | CUREI_RS05830 | -

Genes: CUREI_RS08795, CUREI_RS08510, CUREI_RS06325, CUREI_RS06255, CUREI_RS06240, CUREI_RS03950, CUREI_RS05830, CUREI_RS06245, CUREI_RS10075

Subsystem: Pentose phosphate pathway